Glycerophospholipid metabolism in Lentilactobacillus diolivorans DSM 14421
Subsystem of Lactobacillus diolivorans DSM 14421 (Tjmoutinho/Lactobacillus), a genome-scale metabolic model of Lentilactobacillus diolivorans DSM 14421. It holds 9 reactions and 12 genes.
The model file names no subsystems; reactions are grouped by the subsystem or pathway that their identifiers have in BiGG, VMH, KEGG or MetaCyc, so a group may be only a fragment of its pathway.

1. sn-Glycero-3-phosphocholine glycerophosphohydrolase (rxn00758_c), EC 3.1.4.2, 3.1.4.46
   H2O + Glycerophosphocholine → H+ + Glycerol-3-phosphate + Choline  (cytosol)
   Genes: 1423739_._3_._peg_._1183 or 1423739_._3_._peg_._1382 or 1423739_._3_._peg_._1394 or 1423739_._3_._peg_._1728

2. sn-Glycerol-3-phosphate:NADP+ 2-oxidoreductase (rxn00612_c), EC 1.1.1.94
   NADP + Glycerol-3-phosphate ⇌ NADPH + H+ + Glycerone-phosphate  (cytosol)
   Genes: 1423739_._3_._peg_._1016 or 1423739_._3_._peg_._1016

3. sn-Glycerol-3-phosphate:NAD+ 2-oxidoreductase (rxn00611_c), EC 1.1.1.8, 1.1.1.94
   NAD + Glycerol-3-phosphate ⇌ NADH + H+ + Glycerone-phosphate  (cytosol)
   Genes: 1423739_._3_._peg_._1016 or 1423739_._3_._peg_._1016

4. Acyl-CoA:glycerone-phosphate O-acyltransferase (rxn05919_c), EC 2.3.1.42
   Glycerone-phosphate + Acyl-CoA ⇌ CoA + Acylglycerone phosphate  (cytosol)
   Genes: 1423739_._3_._peg_._201

5. sn-Glycero-3-phosphoethanolamine glycerophosphohydrolase (rxn01073_c), EC 3.1.4.2, 3.1.4.46
   H2O + Glycerophosphoethanolamine ⇌ H+ + Glycerol-3-phosphate + Aminoethanol  (cytosol)
   Genes: 1423739_._3_._peg_._1183 or 1423739_._3_._peg_._1382 or 1423739_._3_._peg_._1394 or 1423739_._3_._peg_._1728

6. CTP:sn-glycerol-3-phosphate cytidylyltransferase (rxn00621_c), EC 2.7.7.39
   CTP + Glycerol-3-phosphate ⇌ PPi + CDPglycerol  (cytosol)
   Genes: 1423739_._3_._peg_._1912

7. ethanolamine ammonia-lyase (acetaldehyde-forming) (rxn00539_c), EC 4.3.1.7
   Aminoethanol → NH3 + Acetaldehyde  (cytosol)
   Genes: 1423739_._3_._peg_._2437 or 1423739_._3_._peg_._2436 or 1423739_._3_._peg_._582

8. ATP:choline phosphotransferase (rxn00751_c), EC 2.7.1.32
   ATP + Choline ⇌ ADP + H+ + Phosphocholine  (cytosol)
   Genes: 1423739_._3_._peg_._1275

9. CTP:ethanolamine-phosphate cytidylyltransferase (rxn01479_c), EC 2.7.7.14
   CTP + Phosphoethanolamine ⇌ PPi + CDPethanolamine  (cytosol)
   Genes: 1423739_._3_._peg_._1153

Genes: 1423739_._3_._peg_._2437, 1423739_._3_._peg_._2436, 1423739_._3_._peg_._582, 1423739_._3_._peg_._1016, 1423739_._3_._peg_._1183, 1423739_._3_._peg_._1382, 1423739_._3_._peg_._1394, 1423739_._3_._peg_._1728, 1423739_._3_._peg_._1153, 1423739_._3_._peg_._1275, 1423739_._3_._peg_._201, 1423739_._3_._peg_._1912